One subsystem of Path2Models BMID000000141513, a genome-scale metabolic model of Thermomonospora curvata (strain ATCC 19995 / DSM 43183 / JCM 3096 / NCIMB 10081): 51 reactions and 68 genes.
The model assigns no subsystems; reactions are grouped by the KEGG pathway of their KEGG reaction, so a group may be only a fragment of its pathway. Arrows are two-way because the pipeline did not curate directions.

- UDP + ADP <=> ATP + UMP(2-) in the intracellular. ATP:UMP phosphotransferase (EC 2.7.4.14, 2.7.4.22, 2.7.4.25, 2.7.4.4), encoded by Tcur_3408 or Tcur_2827 or MetaCyc_GHHD_2880_MONOMER or MetaCyc_GHHD_3464_MONOMER. KEGG R00158.
- uracil + 5-phosphoribosyl diphosphate <=> diphosphate(3-) + UMP(2-) in the intracellular. UMP:diphosphate phospho-alpha-D-ribosyltransferase (EC 2.4.2.9), encoded by Tcur_3016 or Tcur_4937 or MetaCyc_GHHD_3070_MONOMER or MetaCyc_GHHD_5012_MONOMER. KEGG R00966.
- orotate + 5-phosphoribosyl diphosphate <=> diphosphate(3-) + orotidine 5'-phosphate(3-) in the intracellular. Orotidine-5'-phosphate:diphosphate phospho-alpha-D-ribosyl-transferase (EC 2.4.2.10), encoded by Tcur_0210 or MetaCyc_GHHD_216_MONOMER. KEGG R01870.
- H(+) + orotidine 5'-phosphate(3-) <=> CO(2) + UMP(2-) in the intracellular. orotidine-5'-phosphate carboxy-lyase (UMP-forming) (EC 4.1.1.23), encoded by Tcur_3009 or MetaCyc_GHHD_3063_MONOMER. KEGG R00965.
- H(+) + diphosphate(3-) + UMP(2-) <=> UTP (3-) + H2O in the intracellular. Uridine triphosphate pyrophosphohydrolase (EC 3.1.3.31, 3.1.4.1, 3.6.1.19, 3.6.1.23, 3.6.1.8, 3.6.1.9), encoded by Tcur_1025 or Tcur_3864. KEGG R00662.
- diphosphate(3-) + A 3'-phosphopolynucleotide <=> UTP (3-) + A 3'-phosphopolynucleotide in the intracellular. UTP:RNA uridylyltransferase (EC 2.7.7.48, 2.7.7.52, 2.7.7.6), encoded by Tcur_3006 or Tcur_4290 or Tcur_4337 or Tcur_4338. KEGG R00443.
- UDP + A 3'-phosphopolynucleotide <=> A 3'-phosphopolynucleotide + phosphate in the intracellular. polyribonucleotide:phosphate uridylyltransferase (EC 2.7.7.8), encoded by Tcur_3324. KEGG R00438.
- A 3'-phosphopolynucleotide + CTP(3-) <=> diphosphate(3-) + A 3'-phosphopolynucleotide in the intracellular. CTP:RNA cytidylyltransferase (DNA-directed) (EC 2.7.7.48, 2.7.7.6), encoded by Tcur_3006 or Tcur_4290 or Tcur_4337 or Tcur_4338. KEGG R00442.
- CDP + A 3'-phosphopolynucleotide <=> A 3'-phosphopolynucleotide + phosphate in the intracellular. polyribonucleotide:phosphate cytidylyltransferase (EC 2.7.7.8), encoded by Tcur_3324. KEGG R00440.
- diphosphate(3-) + DNA <=> dCTP(3-) + DNA in the intracellular. Deoxycytidine triphosphate:DNA deoxynucleotidyltransferase (DNA-directed) (EC 2.7.7.7), encoded by Tcur_0002 or Tcur_1525 or Tcur_2852 or Tcur_2903 or Tcur_3068 or Tcur_3265 or Tcur_4543 or Tcur_4926. KEGG R00377.
- H(+) + ATP + dCDP <=> dCTP(3-) + ADP in the intracellular. ATP:dCDP phosphotransferase (EC 2.7.4.6), encoded by Tcur_1538 or MetaCyc_GHHD_1564_MONOMER. KEGG R02326.
- H(+) + H2O + dCTP(3-) <=> NH4(+) + dUTP(3-) in the intracellular. dCTP aminohydrolase (EC 3.5.4.13, 3.5.4.14), encoded by Tcur_0244 or MetaCyc_GHHD_250_MONOMER. KEGG R02325.
- H2O + dUTP(3-) <=> H(+) + diphosphate(3-) + dUMP in the intracellular. dUTP nucleotidohydrolase (EC 3.6.1.19, 3.6.1.23), encoded by Tcur_1705 or Tcur_1025 or Tcur_3864 or MetaCyc_GHHD_1738_MONOMER. KEGG R02100.
- H(+) + (6R)-5,10-methylenetetrahydrofolate + dUMP + NADPH <=> dTMP + NADP(+) + (6S)-5,6,7,8-tetrahydrofolate in the intracellular. 5,10-methylenetetrahydrofolate,NADPH:dUMP C-methyltransferase (EC 2.1.1.148), encoded by Tcur_2472 or MetaCyc_GHHD_2519_MONOMER. KEGG R06613.
- dTDP + ADP <=> dTMP + ATP in the intracellular. ATP:dTMP phosphotransferase (EC 2.7.4.12, 2.7.4.9), encoded by Tcur_4544 or MetaCyc_GHHD_4615_MONOMER. KEGG R02094.
- (6R)-5,10-methylenetetrahydrofolate + dUMP <=> dTMP + dihydrofolate(2-) in the intracellular. 5,10-Methylenetetrahydrofolate:dUMP C-methyltransferase (EC 2.1.1.45), no gene assigned. KEGG R02101.
- H(+) + dTMP + ADP <=> ATP + thymidine in the intracellular. ATP:thymidine 5'-phosphotransferase (EC 2.7.1.21), no gene assigned. KEGG R01567.
- thymidine + phosphate <=> thymine + 2-deoxy-alpha-D-ribose 1-phosphate(2-) in the intracellular. thymidine:phosphate deoxy-alpha-D-ribosyltransferase (EC 2.4.2.2, 2.4.2.4), encoded by Tcur_4189 or MetaCyc_GHHD_4255_MONOMER. KEGG R01570.
- 2'-deoxyuridine + phosphate <=> uracil + 2-deoxy-alpha-D-ribose 1-phosphate(2-) in the intracellular. deoxyuridine:orthophosphate 2-deoxy-D-ribosyltransferase (EC 2.4.2.1, 2.4.2.2, 2.4.2.23, 2.4.2.4), encoded by Tcur_4182 or Tcur_4189. KEGG R02484.
- H2O + pseudouridine 5'-phosphate(2-) <=> uracil + D-ribose 5-phosphate in the intracellular. uracil hydro-lyase (adding D-ribose 5-phosphate;pseudouridine-5'-phosphate-forming) (EC 3.2.-.-, 4.2.1.70), encoded by Tcur_2391. KEGG R01055.
- H(+) + H2O + cytosine <=> NH4(+) + uracil in the intracellular. Cytosine aminohydrolase (EC 3.5.4.1), no gene assigned. KEGG R00974.
- H(+) + H2O + CTP(3-) <=> UTP (3-) + NH4(+) in the intracellular. CTP aminohydrolase (EC 3.5.4.13), encoded by Tcur_0244. KEGG R00568.
- 2 H(+) + CTP(3-) + ADP + phosphate <=> UTP (3-) + NH4(+) + ATP in the intracellular. UTP:ammonia ligase (ADP-forming) (EC 6.3.4.2), encoded by Tcur_2836. KEGG R00571.
- H(+) + H2O + cytidine <=> NH4(+) + uridine in the intracellular. Cytidine aminohydrolase (EC 3.5.4.5), encoded by Tcur_4190 or MetaCyc_GHHD_4256_MONOMER. KEGG R01878.
- H(+) + H2O + 2'-deoxycytidine <=> NH4(+) + 2'-deoxyuridine in the intracellular. Deoxycytidine aminohydrolase (EC 3.5.4.14, 3.5.4.5), encoded by Tcur_4190. KEGG R02485.
- H(+) + H2O + dCMP(2-) <=> NH4(+) + dUMP in the intracellular. dCMP aminohydrolase (EC 3.5.4.12, 3.5.4.14), encoded by MetaCyc_GHHD_1865_MONOMER or MetaCyc_GHHD_5016_MONOMER. KEGG R01663.
- dUDP + ADP <=> dUMP + ATP in the intracellular. ATP:dUMP phosphotransferase (EC 2.7.4.14, 2.7.4.22, 2.7.4.25, 2.7.4.4, 2.7.4.9, 2.7.4.-), encoded by Tcur_4544. KEGG R02098.
- uridine + phosphate <=> uracil + alpha-D-ribose 1-phosphate(2-) in the intracellular. Uridine:phosphate alpha-D-ribosyltransferase (EC 2.4.2.2, 2.4.2.3), no gene assigned. KEGG R01876.
- H(+) + ADP + UMP(2-) <=> uridine + ATP in the intracellular. ATP:uridine 5'-phosphotransferase (EC 2.7.1.48), encoded by MetaCyc_GHHD_1681_MONOMER. KEGG R00964.
- H(+) + uridine + GTP <=> H(+) + GDP(2-) + UMP(2-) in the intracellular. GTP:uridine 5'-phosphotransferase (EC 2.7.1.48), encoded by MetaCyc_GHHD_1681_MONOMER. KEGG R00968.
- H(+) + cytidine + GTP <=> H(+) + GDP(2-) + CMP in the intracellular. GTP:cytidine 5'-phosphotransferase (EC 2.7.1.-, 2.7.1.48), no gene assigned. KEGG R00517.
- H(+) + UDP + ATP <=> UTP (3-) + ADP in the intracellular. ATP:UDP phosphotransferase (EC 2.7.4.6), encoded by Tcur_1538. KEGG R00156.
- 2 H(+) + CTP(3-) + ADP + L-glutamate + phosphate <=> UTP (3-) + H2O + ATP + L-glutamine zwitterion in the intracellular. UTP:L-glutamine amido-ligase (ADP-forming) (EC 6.3.4.2), encoded by Tcur_2836 or MetaCyc_GHHD_2889_MONOMER. KEGG R00573.
- H2O + 2 ATP + L-glutamine zwitterion + bicarbonate <=> 2 H(+) + carbamoyl phosphate(2-) + 2 ADP + L-glutamate + phosphate in the intracellular. hydrogen-carbonate:L-glutamine amido-ligase (ADP-forming, carbamate-phosphorylating) (EC 6.3.5.5), encoded by Tcur_3012 or Tcur_3013 or MetaCyc_GHHD_2013_MONOMER or MetaCyc_GHHD_3066_MONOMER or MetaCyc_GHHD_3764_MONOMER or MetaCyc_GHHD_4241_MONOMER or MetaCyc_GHHD_3067_MONOMER. KEGG R00575.
- H(+) + N-carbamoyl-L-aspartate(2-) + phosphate <=> carbamoyl phosphate(2-) + L-aspartate(1-) in the intracellular. carbamoyl-phosphate:L-aspartate carbamoyltransferase (EC 2.1.3.2), encoded by Tcur_3015 or MetaCyc_GHHD_3069_MONOMER. KEGG R01397.
- H(+) + thioredoxin disulfide + NADPH <=> thioredoxin + NADP(+) in the intracellular. NADPH:oxidized-thioredoxin oxidoreductase (EC 1.6.4.5, 1.8.1.9), encoded by Tcur_4960 or MetaCyc_GHHD_5036_MONOMER. KEGG R02016.
- H(+) + 3-oxopropanoate + NADPH <=> NADP(+) + 3-hydroxypropanoate in the intracellular. 3-hydroxypropionate:NADP+ oxidoreductase (EC 1.1.1.-, 1.1.1.298), encoded by Tcur_1868. KEGG R09289.
- thioredoxin + UDP <=> thioredoxin disulfide + H2O + dUDP in the intracellular. 2'-Deoxyuridine 5'-diphosphate:oxidized-thioredoxin 2'-oxidoreductase (EC 1.17.4.1), encoded by Tcur_1586 or MetaCyc_GHHD_1617_MONOMER. KEGG R02018.
- H(+) + ATP + dUDP <=> dUTP(3-) + ADP in the intracellular. ATP:dUDP phosphotransferase (EC 2.7.4.6), encoded by Tcur_1538 or MetaCyc_GHHD_1564_MONOMER. KEGG R02331.
- thioredoxin + CDP <=> thioredoxin disulfide + H2O + dCDP in the intracellular. 2'-Deoxycytidine diphosphate:oxidized-thioredoxin 2'-oxidoreductase (EC 1.17.4.1), encoded by Tcur_1586. KEGG R02024.
- dCDP + ADP <=> dCMP(2-) + ATP in the intracellular. ATP:dCMP phosphotransferase (EC 2.7.4.14, 2.7.4.25, 2.7.4.-), encoded by Tcur_2827 or MetaCyc_GHHD_2880_MONOMER. KEGG R01665.
- H2O + dCDP <=> H(+) + dCMP(2-) + phosphate in the intracellular. dCDP nucleotidohydrolase (EC 3.6.1.12, 3.6.1.15, 3.6.1.19, 3.6.1.6, 3.6.1.9), encoded by Tcur_2827. KEGG R01667.
- diphosphate(3-) + DNA <=> dTTP(3-) + DNA in the intracellular. deoxythymidine triphosphate:DNA deoxynucleotidyltransferase (DNA-directed) (EC 2.7.7.7), encoded by Tcur_0002 or Tcur_1525 or Tcur_2852 or Tcur_2903 or Tcur_3068 or Tcur_3265 or Tcur_4543 or Tcur_4926. KEGG R00378.
- H(+) + dTDP + ATP <=> dTTP(3-) + ADP in the intracellular. ATP:dTDP phosphotransferase (EC 2.7.4.6), encoded by Tcur_1538 or MetaCyc_GHHD_1564_MONOMER. KEGG R02093.
- orotate + succinate(2-) <=> (S)-dihydroorotate + fumarate(2-) in the intracellular. (S)-dihydroorotate:fumarate oxidoreductase (EC 1.3.98.1), encoded by Tcur_0288 or Tcur_3010 or MetaCyc_GHHD_295_MONOMER or MetaCyc_GHHD_3064_MONOMER. KEGG R01867.
- H2O + (S)-dihydroorotate <=> H(+) + N-carbamoyl-L-aspartate(2-) in the intracellular. (S)-dihydroorotate amidohydrolase (EC 3.5.2.3), encoded by Tcur_3014 or MetaCyc_GHHD_3068_MONOMER. KEGG R01993.
- orotate + a quinol <=> a quinone + (S)-dihydroorotate in the intracellular. (S)-dihydroorotate:quinone oxidoreductase (EC 1.3.5.2), encoded by Tcur_0288 or Tcur_3010. KEGG R01868.
- H(+) + NADH(2-) + orotate <=> (S)-dihydroorotate + NAD(+) in the intracellular. (S)-dihydroorotate:NAD+ oxidoreductase (EC 1.3.1.14, 1.3.3.2, 1.3.99.11), encoded by Tcur_0288 or Tcur_3010 or MetaCyc_GHHD_295_MONOMER or MetaCyc_GHHD_3064_MONOMER. KEGG R01869.
- H(+) + CDP + ATP <=> CTP(3-) + ADP in the intracellular. ATP:CDP phosphotransferase (EC 2.7.4.3, 2.7.4.6), encoded by Tcur_1538 or MetaCyc_GHHD_1564_MONOMER. KEGG R00570.
- CDP + ADP <=> ATP + CMP in the intracellular. ATP:CMP phosphotransferase (EC 2.7.4.14, 2.7.4.25, 2.7.4.3), encoded by Tcur_2827 or MetaCyc_GHHD_2880_MONOMER. KEGG R00512.
- H(+) + CMP + ADP <=> ATP + cytidine in the intracellular. ATP:cytidine 5'-phosphotransferase (EC 2.7.1.-, 2.7.1.48, 2.7.1.76), no gene assigned. KEGG R00513.

Subsystem: Pyrimidine metabolism